One subsystem of SRR9275086.asm1 (Gibbons-Lab/2021_microbiome_course_data), a genome-scale metabolic model of an organism or community that the file does not name: 3 reactions and 4 genes.
The model file names no subsystems; reactions are grouped by the subsystem or pathway that their identifiers have in BiGG, VMH, KEGG or MetaCyc, so a group may be only a fragment of its pathway.

reaction | equation | compartment | EC | gene rule | PMID
1,3-propanediol dehydrogenase | 3-Hydroxypropanal + H+ + NADH <=> 1,3-Propanediol + NAD+ | cytosol | 1.1.1.202 | k141_47_405 | -
Fumarate reductase / succinate dehydrogenase (irreversible) (periplasmic, membrane potential dissipating) | 2 H+ [periplasm] + Menaquinone 8 [cytosol] + Succinate [cytosol] => Fumarate [cytosol] + 2 H+ [cytosol] + Menaquinol 8 [cytosol] | several | - | k141_47_599 and k141_47_600 | -
Pyruvate,phosphate dikinase. | ATP + Phosphate + Pyruvate => AMP + H+ + Phosphoenolpyruvate + Diphosphate | cytosol | 2.7.9.1 | k141_47_170 | -

Genes: k141_47_405, k141_47_599, k141_47_600, k141_47_170

Subsystem: Central Metabolism